Reactions with no subsystem in Bacillus anthracis str. Ames (part 2 of 3)
Subsystem of Bacillus anthracis str. Ames (ModelSEED/ProjectNotebooks), a genome-scale metabolic model of Bacillus anthracis str. Ames. It holds 425 reactions and 296 genes.

138. isohexadecanoyl-CDPdiacylglycerol-serine O-phosphatidyltransferase, EC 2.7.8.8
   CDP-1,2-diisohexadecanoylglycerol + L-Serine => H+ + Diisohexadecanoylphosphatidylserine + CMP  (cytosol)
   Genes: peg_892 or peg_1319

139. isohexadecanoyl-phosphatidylserine decarboxylase, EC 4.1.1.65
   2 H+ + Diisohexadecanoylphosphatidylserine <=> Diisohexadecanoylphosphatidylethanolamine + CO2  (cytosol)
   Genes: peg_4215

140. isohexadecanoyl-CDPdiacylglycerol:sn-glycerol-3-phosphate 3-phosphatidyltransferase, EC 2.7.8.5
   Glycerol-3-phosphate + CDP-1,2-diisohexadecanoylglycerol <=> Diisohexadecanoylphosphatidylglycerophosphate + CMP  (cytosol)
   Genes: peg_3592

141. isohexadecanoyl-Diacylglycerol kinase, EC 2.7.1.107
   1,2-Diisohexadecanoyl-sn-glycerol + ATP <=> ADP + 1,2-diisohexadecanoyl-sn-glycerol 3-phosphate  (cytosol)
   Genes: peg_4177

142. tetradecanoyl-ACP:[acyl-carrier-protein] transferase
   Myristoyl-ACP + CoA <=> Myristoyl-CoA + ACP  (cytosol)
   Genes: peg_3660

143. myristoyl-1-acylglycerol-3-phosphate O-acyltransferase, EC 2.3.1.51
   1-tetradecanoyl-sn-glycerol 3-phosphate + Myristoyl-CoA => 1,2-ditetradecanoyl-sn-glycerol 3-phosphate + CoA  (cytosol)
   Genes: peg_201 or peg_2059

144. diacylglycerol kinase (n-C14:0), EC 2.7.1.107
   ATP + 1,2-Diacyl-sn-glycerol ditetradecanoyl <=> 1,2-ditetradecanoyl-sn-glycerol 3-phosphate + ADP  (cytosol)
   Genes: peg_4177

145. CDP-diacylglycerol synthetase (n-C14:0), EC 2.7.7.41
   1,2-ditetradecanoyl-sn-glycerol 3-phosphate + CTP <=> PPi + CDP-1,2-ditetradecanoylglycerol  (cytosol)
   Genes: peg_3631

146. Phosphatidylserine syntase (n-C14:0), EC 2.7.8.8
   L-Serine + CDP-1,2-ditetradecanoylglycerol => phosphatidylserine ditetradecanoyl + H+ + CMP  (cytosol)
   Genes: peg_892 or peg_1319

147. Phosphatidylserine decarboxylase (n-C14:0), EC 4.1.1.65
   phosphatidylserine ditetradecanoyl + 2 H+ <=> CO2 + phosphatidylethanolamine ditetradecanoyl  (cytosol)
   Genes: peg_4215

148. myristoyl-glycerol-3-phosphate O-acyltransferase, EC 2.3.1.15
   Glycerol-3-phosphate + Myristoyl-CoA => 1-tetradecanoyl-sn-glycerol 3-phosphate + CoA  (cytosol)
   Genes: peg_3356 or peg_3088 or peg_3661

149. 1-tetradecanoyl-sn-glycerol 3-phosphate O-acyltransferase (n-C14:0), EC 2.3.1.51
   Myristoyl-ACP + 1-tetradecanoyl-sn-glycerol 3-phosphate => 1,2-ditetradecanoyl-sn-glycerol 3-phosphate + ACP  (cytosol)
   Genes: peg_201 or peg_2059

150. stearyl-ACP:[acyl-carrier-protein] transferase, EC 2.3.1.3
   Octodecanoyl-ACP + CoA <=> strcoa + ACP  (cytosol)
   Genes: peg_3660

151. stearoyl-1-acylglycerol-3-phosphate O-acyltransferase, EC 2.3.1.51
   1-octadecanoyl-sn-glycerol 3-phosphate + strcoa => CoA + 1,2-dioctadecanoyl-sn-glycerol 3-phosphate  (cytosol)
   Genes: peg_201 or peg_2059

152. diacylglycerol kinase (n-C18:0), EC 2.7.1.107
   1,2-Diacyl-sn-glycerol dioctadecanoyl + ATP <=> ADP + 1,2-dioctadecanoyl-sn-glycerol 3-phosphate  (cytosol)
   Genes: peg_4177

153. CDP-diacylglycerol synthetase (n-C18:0), EC 2.7.7.41
   CTP + 1,2-dioctadecanoyl-sn-glycerol 3-phosphate <=> CDP-1,2-dioctadecanoylglycerol + PPi  (cytosol)
   Genes: peg_3631

154. Phosphatidylserine syntase (n-C18:0), EC 2.7.8.8
   CDP-1,2-dioctadecanoylglycerol + L-Serine => H+ + CMP + phosphatidylserine dioctadecanoyl  (cytosol)
   Genes: peg_892 or peg_1319

155. Phosphatidylserine decarboxylase (n-C18:0), EC 4.1.1.65
   2 H+ + phosphatidylserine dioctadecanoyl <=> CO2 + phosphatidylethanolamine dioctadecanoyl  (cytosol)
   Genes: peg_4215

156. 2-methylpropionyl-CoA:[acyl-carrier-protein] transferase, EC 2.3.1.0
   Isobutyryl-CoA + ACP <=> isobutyryl-ACP + CoA  (cytosol)
   Genes: peg_3660

157. 2-methylpropionyl-ACP:malonyl-[acyl-carrier-protein] C-acyltransferase (decarboxylating), EC 2.3.1.0
   H+ + Malonyl-acyl-carrierprotein- + isobutyryl-ACP => CO2 + 4-methyl-3-oxo-pentanoyl-ACP + ACP  (cytosol)
   Genes: peg_1089 and peg_1090

158. 4-methyl-3-oxo-pentanoyl-ACP:NADP+ oxidoreductase, EC 1.1.1.0
   H+ + NADPH + 4-methyl-3-oxo-pentanoyl-ACP <=> NADP + 4-methyl-3-hydroxy-pentanoyl-ACP  (cytosol)
   Genes: peg_3896 or peg_3308 or peg_4503 or peg_3659

159. 4-methyl-3-hydroxy-pentanoyl-ACP hydro-lyase, EC 4.2.1.0
   4-methyl-3-hydroxy-pentanoyl-ACP <=> H2O + 4-methyl-trans-pent-2-enoyl-ACP  (cytosol)
   Genes: peg_5095

160. 4-methyl-trans-pent-2-enoyl-ACP:NAD+ oxidoreductase (A-specific), EC 1.3.1.0
   H+ + NADH + 4-methyl-trans-pent-2-enoyl-ACP => 4-methyl-pentanoyl-ACP + NAD  (cytosol)
   Genes: peg_1132

161. 4-methyl-pentanoyl-ACP:malonyl-[acyl-carrier-protein] C-acyltransferase (decarboxylating), EC 2.3.1.0
   H+ + 4-methyl-pentanoyl-ACP + Malonyl-acyl-carrierprotein- => CO2 + 6-methyl-3-oxo-heptanoyl-ACP + ACP  (cytosol)
   Genes: peg_1089 and peg_1090

162. 6-methyl-3-oxo-heptanoyl-ACP:NADP+ oxidoreductase, EC 1.1.1.0
   H+ + NADPH + 6-methyl-3-oxo-heptanoyl-ACP <=> NADP + 6-methyl-3-hydroxy-heptanoyl-ACP  (cytosol)
   Genes: peg_3896 or peg_3308 or peg_4503 or peg_3659

163. 6-methyl-3-hydroxy-heptanoyl-ACP hydro-lyase, EC 4.2.1.0
   6-methyl-3-hydroxy-heptanoyl-ACP <=> 6-methyl-trans-hept-2-enoyl-ACP + H2O  (cytosol)
   Genes: peg_5095

164. 6-methyl-trans-hept-2-enoyl-ACP:NAD+ oxidoreductase (A-specific), EC 1.3.1.0
   H+ + 6-methyl-trans-hept-2-enoyl-ACP + NADH => 6-methyl-heptanoyl-ACP + NAD  (cytosol)
   Genes: peg_1132

165. 6-methyl-heptanoyl-ACP:malonyl-[acyl-carrier-protein] C-acyltransferase (decarboxylating), EC 2.3.1.0
   H+ + 6-methyl-heptanoyl-ACP + Malonyl-acyl-carrierprotein- => CO2 + 8-methyl-3-oxo-nonanoyl-ACP + ACP  (cytosol)
   Genes: peg_1089 and peg_1090

166. 8-methyl-3-oxo-nonanoyl-ACP:NADP+ oxidoreductase, EC 1.1.1.0
   H+ + NADPH + 8-methyl-3-oxo-nonanoyl-ACP <=> NADP + 8-methyl-3-hydroxy-nonanoyl-ACP  (cytosol)
   Genes: peg_3896 or peg_3308 or peg_4503 or peg_3659

167. 8-methyl-3-hydroxy-nonanoyl-ACP hydro-lyase, EC 4.2.1.0
   8-methyl-3-hydroxy-nonanoyl-ACP <=> 8-methyl-trans-non-2-enoyl-ACP + H2O  (cytosol)
   Genes: peg_5095

168. 8-methyl-trans-non-2-enoyl-ACP:NAD+ oxidoreductase (A-specific), EC 1.3.1.0
   8-methyl-trans-non-2-enoyl-ACP + H+ + NADH => NAD + 8-methyl-nonanoyl-ACP  (cytosol)
   Genes: peg_1132

169. 8-methyl-nonanoyl-ACP:malonyl-[acyl-carrier-protein] C-acyltransferase (decarboxylating), EC 2.3.1.0
   H+ + Malonyl-acyl-carrierprotein- + 8-methyl-nonanoyl-ACP => 10-methyl-3-oxo-undecanoyl-ACP + CO2 + ACP  (cytosol)
   Genes: peg_1089 and peg_1090

170. 10-methyl-3-oxo-undecanoyl-ACP:NADP+ oxidoreductase, EC 1.1.1.0
   10-methyl-3-oxo-undecanoyl-ACP + H+ + NADPH <=> NADP + 10-methyl-3-hydroxy-undecanoyl-ACP  (cytosol)
   Genes: peg_3896 or peg_3308 or peg_4503 or peg_3659

171. 10-methyl-3-hydroxy-undecanoyl-ACP hydro-lyase, EC 4.2.1.0
   10-methyl-3-hydroxy-undecanoyl-ACP <=> 10-methyl-trans-undec-2-enoyl-ACP + H2O  (cytosol)
   Genes: peg_5095

172. 10-methyl-trans-undec-2-enoyl-ACP:NAD+ oxidoreductase (A-specific), EC 1.3.1.0
   H+ + 10-methyl-trans-undec-2-enoyl-ACP + NADH => 10-methyl-undecanoyl-ACP + NAD  (cytosol)
   Genes: peg_1132

173. 10-methyl-undecanoyl-ACP:malonyl-[acyl-carrier-protein] C-acyltransferase (decarboxylating), EC 2.3.1.0
   H+ + Malonyl-acyl-carrierprotein- + 10-methyl-undecanoyl-ACP => 12-methyl-3-oxo-tridecanoyl-ACP + CO2 + ACP  (cytosol)
   Genes: peg_1089 and peg_1090

174. 12-methyl-3-oxo-tridecanoyl-ACP:NADP+ oxidoreductase, EC 1.1.1.0
   H+ + NADPH + 12-methyl-3-oxo-tridecanoyl-ACP <=> 12-methyl-3-hydroxy-tridecanoyl-ACP + NADP  (cytosol)
   Genes: peg_3896 or peg_3308 or peg_4503 or peg_3659

175. 12-methyl-3-hydroxy-tridecanoyl-ACP hydro-lyase, EC 4.2.1.0
   12-methyl-3-hydroxy-tridecanoyl-ACP <=> 12-methyl-trans-tridec-2-enoyl-ACP + H2O  (cytosol)
   Genes: peg_5095

176. 12-methyl-trans-tridec-2-enoyl-ACP:NAD+ oxidoreductase (A-specific), EC 1.3.1.0
   12-methyl-trans-tridec-2-enoyl-ACP + H+ + NADH => NAD + 12-methyl-tridecanoyl-ACP  (cytosol)
   Genes: peg_1132

177. 12-methyl-tridecanoyl-ACP:malonyl-[acyl-carrier-protein] C-acyltransferase (decarboxylating), EC 2.3.1.0
   H+ + Malonyl-acyl-carrierprotein- + 12-methyl-tridecanoyl-ACP => CO2 + 14-methyl-3-oxo-pentadecanoyl-ACP + ACP  (cytosol)
   Genes: peg_1089 and peg_1090

178. 14-methyl-3-oxo-pentadecanoyl-ACP:NADP+ oxidoreductase, EC 1.1.1.0
   H+ + NADPH + 14-methyl-3-oxo-pentadecanoyl-ACP <=> NADP + 14-methyl-3-hydroxy-pentadecanoyl-ACP  (cytosol)
   Genes: peg_3896 or peg_3308 or peg_4503 or peg_3659

179. 14-methyl-3-hydroxy-pentadecanoyl-ACP hydro-lyase, EC 4.2.1.0
   14-methyl-3-hydroxy-pentadecanoyl-ACP <=> H2O + 14-methyl-trans-pentadec-2-enoyl-ACP  (cytosol)
   Genes: peg_5095

180. 14-methyl-trans-pentadec-2-enoyl-ACP:NAD+ oxidoreductase (A-specific), EC 1.3.1.0
   H+ + NADH + 14-methyl-trans-pentadec-2-enoyl-ACP => NAD + 14-methyl-pentadecanoyl-ACP  (cytosol)
   Genes: peg_1132

181. 5-methyl-3-oxo-hexanoyl-ACP:NADP+ oxidoreductase, EC 1.1.1.0
   5-methyl-3-oxo-hexanoyl-ACP + H+ + NADPH <=> NADP + 5-methyl-3-hydroxy-hexanoyl-ACP  (cytosol)
   Genes: peg_3896 or peg_3308 or peg_4503 or peg_3659

182. 5-methyl-3-hydroxy-hexanoyl-ACP hydro-lyase, EC 4.2.1.0
   5-methyl-3-hydroxy-hexanoyl-ACP <=> H2O + 5-methyl-trans-hex-2-enoyl-ACP  (cytosol)
   Genes: peg_5095

183. 5-methyl-trans-hex-2-enoyl-ACP:NAD+ oxidoreductase (A-specific), EC 1.3.1.0
   H+ + NADH + 5-methyl-trans-hex-2-enoyl-ACP => 5-methyl-hexanoyl-ACP + NAD  (cytosol)
   Genes: peg_1132

184. 5-methyl-hexanoyl-ACP:malonyl-[acyl-carrier-protein] C-acyltransferase (decarboxylating), EC 2.3.1.0
   H+ + Malonyl-acyl-carrierprotein- + 5-methyl-hexanoyl-ACP => CO2 + 7-methyl-3-oxo-octanoyl-ACP + ACP  (cytosol)
   Genes: peg_1089 and peg_1090

185. 7-methyl-3-oxo-octanoyl-ACP:NADP+ oxidoreductase, EC 1.1.1.0
   H+ + NADPH + 7-methyl-3-oxo-octanoyl-ACP <=> NADP + 7-methyl-3-hydroxy-octanoyl-ACP  (cytosol)
   Genes: peg_3896 or peg_3308 or peg_4503 or peg_3659

186. 7-methyl-3-hydroxy-octanoyl-ACP hydro-lyase, EC 4.2.1.0
   7-methyl-3-hydroxy-octanoyl-ACP <=> 7-methyl-trans-oct-2-enoyl-ACP + H2O  (cytosol)
   Genes: peg_5095

187. 7-methyl-trans-oct-2-enoyl-ACP:NAD+ oxidoreductase (A-specific), EC 1.3.1.0
   7-methyl-trans-oct-2-enoyl-ACP + H+ + NADH => NAD + 7-methyl-octanoyl-ACP  (cytosol)
   Genes: peg_1132

188. 7-methyl-octanoyl-ACP:malonyl-[acyl-carrier-protein] C-acyltransferase (decarboxylating), EC 2.3.1.0
   H+ + Malonyl-acyl-carrierprotein- + 7-methyl-octanoyl-ACP => CO2 + 9-methyl-3-oxo-decanoyl-ACP + ACP  (cytosol)
   Genes: peg_1089 and peg_1090

189. 9-methyl-3-oxo-decanoyl-ACP:NADP+ oxidoreductase, EC 1.1.1.0
   H+ + NADPH + 9-methyl-3-oxo-decanoyl-ACP <=> NADP + 9-methyl-3-hydroxy-decanoyl-ACP  (cytosol)
   Genes: peg_3896 or peg_3308 or peg_4503 or peg_3659

190. 9-methyl-3-hydroxy-decanoyl-ACP hydro-lyase, EC 4.2.1.0
   9-methyl-3-hydroxy-decanoyl-ACP <=> 9-methyl-trans-dec-2-enoyl-ACP + H2O  (cytosol)
   Genes: peg_5095

191. 9-methyl-trans-dec-2-enoyl-ACP:NAD+ oxidoreductase (A-specific), EC 1.3.1.0
   9-methyl-trans-dec-2-enoyl-ACP + H+ + NADH => 9-methyl-decanoyl-ACP + NAD  (cytosol)
   Genes: peg_1132

192. 9-methyl-decanoyl-ACP:malonyl-[acyl-carrier-protein] C-acyltransferase (decarboxylating), EC 2.3.1.0
   9-methyl-decanoyl-ACP + H+ + Malonyl-acyl-carrierprotein- => 11-methyl-3-oxo-dodecanoyl-ACP + CO2 + ACP  (cytosol)
   Genes: peg_1089 and peg_1090

193. 11-methyl-3-oxo-dodecanoyl-ACP:NADP+ oxidoreductase, EC 1.1.1.0
   11-methyl-3-oxo-dodecanoyl-ACP + H+ + NADPH <=> NADP + 11-methyl-3-hydroxy-dodecanoyl-ACP  (cytosol)
   Genes: peg_3896 or peg_3308 or peg_4503 or peg_3659

194. 11-methyl-3-hydroxy-dodecanoyl-ACP hydro-lyase, EC 4.2.1.0
   11-methyl-3-hydroxy-dodecanoyl-ACP <=> 11-methyl-trans-dodec-2-enoyl-ACP + H2O  (cytosol)
   Genes: peg_5095

195. 11-methyl-trans-dodec-2-enoyl-ACP:NAD+ oxidoreductase (A-specific), EC 1.3.1.0
   H+ + 11-methyl-trans-dodec-2-enoyl-ACP + NADH => 11-methyl-dodecanoyl-ACP + NAD  (cytosol)
   Genes: peg_1132

196. 11-methyl-dodecanoyl-ACP:malonyl-[acyl-carrier-protein] C-acyltransferase (decarboxylating), EC 2.3.1.0
   11-methyl-dodecanoyl-ACP + H+ + Malonyl-acyl-carrierprotein- => 13-methyl-3-oxo-tetra-decanoyl-ACP + CO2 + ACP  (cytosol)
   Genes: peg_1089 and peg_1090

197. 13-methyl-3-oxo-tetra-decanoyl-ACP:NADP+ oxidoreductase, EC 1.1.1.0
   H+ + NADPH + 13-methyl-3-oxo-tetra-decanoyl-ACP <=> NADP + 13-methyl-3-hydroxy-tetra-decanoyl-ACP  (cytosol)
   Genes: peg_3896 or peg_3308 or peg_4503 or peg_3659

198. 13-methyl-3-hydroxy-tetra-decanoyl-ACP hydro-lyase, EC 4.2.1.0
   13-methyl-3-hydroxy-tetra-decanoyl-ACP <=> H2O + 13-methyl-trans-tetra-dec-2-enoyl-ACP  (cytosol)
   Genes: peg_5095

199. 13-methyl-trans-tetra-dec-2-enoyl-ACP:NAD+ oxidoreductase (A-specific), EC 1.3.1.0
   H+ + NADH + 13-methyl-trans-tetra-dec-2-enoyl-ACP => 13-methyl-tetra-decanoyl-ACP + NAD  (cytosol)
   Genes: peg_1132

200. 13-methyl-tetra-decanoyl-ACP:malonyl-[acyl-carrier-protein] C-acyltransferase (decarboxylating), EC 2.3.1.0
   H+ + 13-methyl-tetra-decanoyl-ACP + Malonyl-acyl-carrierprotein- => 15-methyl-3-oxo-hexa-decanoyl-ACP + CO2 + ACP  (cytosol)
   Genes: peg_1089 and peg_1090

201. 15-methyl-3-oxo-hexa-decanoyl-ACP:NADP+ oxidoreductase, EC 1.1.1.0
   15-methyl-3-oxo-hexa-decanoyl-ACP + H+ + NADPH <=> NADP + 15-methyl-3-hydroxy-hexa-decanoyl-ACP  (cytosol)
   Genes: peg_3896 or peg_3308 or peg_4503 or peg_3659

202. 15-methyl-3-hydroxy-hexa-decanoyl-ACP hydro-lyase, EC 4.2.1.0
   15-methyl-3-hydroxy-hexa-decanoyl-ACP <=> 15-methyl-trans-hexa-dec-2-enoyl-ACP + H2O  (cytosol)
   Genes: peg_5095

203. 15-methyl-trans-hexa-dec-2-enoyl-ACP:NAD+ oxidoreductase (A-specific), EC 1.3.1.0
   H+ + 15-methyl-trans-hexa-dec-2-enoyl-ACP + NADH => 15-methyl-hexa-decanoyl-ACP + NAD  (cytosol)
   Genes: peg_1132

204. 4-methyl-3-oxo-hexanoyl-ACP:NADP+ oxidoreductase, EC 1.1.1.0
   H+ + NADPH + 4-methyl-3-oxo-hexanoyl-ACP <=> NADP + 4-methyl-3-hydroxy-hexanoyl-ACP  (cytosol)
   Genes: peg_3896 or peg_3308 or peg_4503 or peg_3659

205. 4-methyl-3-hydroxy-hexanoyl-ACP hydro-lyase, EC 4.2.1.0
   4-methyl-3-hydroxy-hexanoyl-ACP <=> 4-methyl-trans-hex-2-enoyl-ACP + H2O  (cytosol)
   Genes: peg_5095

206. 4-methyl-trans-hex-2-enoyl-ACP:NAD+ oxidoreductase (A-specific), EC 1.3.1.0
   H+ + 4-methyl-trans-hex-2-enoyl-ACP + NADH => NAD + 4-methyl-hexanoyl-ACP  (cytosol)
   Genes: peg_1132

207. 4-methyl-hexanoyl-ACP:malonyl-[acyl-carrier-protein] C-acyltransferase (decarboxylating), EC 2.3.1.0
   H+ + Malonyl-acyl-carrierprotein- + 4-methyl-hexanoyl-ACP => 6-methyl-3-oxo-octanoyl-ACP + CO2 + ACP  (cytosol)
   Genes: peg_1089 and peg_1090

208. 6-methyl-3-oxo-octanoyl-ACP:NADP+ oxidoreductase, EC 1.1.1.0
   6-methyl-3-oxo-octanoyl-ACP + H+ + NADPH <=> NADP + 6-methyl-3-hydroxy-octanoyl-ACP  (cytosol)
   Genes: peg_3896 or peg_3308 or peg_4503 or peg_3659

209. 6-methyl-3-hydroxy-octanoyl-ACP hydro-lyase, EC 4.2.1.0
   6-methyl-3-hydroxy-octanoyl-ACP <=> H2O + 6-methyl-trans-oct-2-enoyl-ACP  (cytosol)
   Genes: peg_5095

210. 6-methyl-trans-oct-2-enoyl-ACP:NAD+ oxidoreductase (A-specific), EC 1.3.1.0
   H+ + NADH + 6-methyl-trans-oct-2-enoyl-ACP => 6-methyl-octanoyl-ACP + NAD  (cytosol)
   Genes: peg_1132

211. 6-methyl-octanoyl-ACP:malonyl-[acyl-carrier-protein] C-acyltransferase (decarboxylating), EC 2.3.1.0
   6-methyl-octanoyl-ACP + H+ + Malonyl-acyl-carrierprotein- => CO2 + 8-methyl-3-oxo-decanoyl-ACP + ACP  (cytosol)
   Genes: peg_1089 and peg_1090

212. 8-methyl-3-oxo-decanoyl-ACP:NADP+ oxidoreductase, EC 1.1.1.0
   H+ + NADPH + 8-methyl-3-oxo-decanoyl-ACP <=> NADP + 8-methyl-3-hydroxy-decanoyl-ACP  (cytosol)
   Genes: peg_3896 or peg_3308 or peg_4503 or peg_3659

213. 8-methyl-3-hydroxy-decanoyl-ACP hydro-lyase, EC 4.2.1.0
   8-methyl-3-hydroxy-decanoyl-ACP <=> H2O + 8-methyl-trans-dec-2-enoyl-ACP  (cytosol)
   Genes: peg_5095

214. 8-methyl-trans-dec-2-enoyl-ACP:NAD+ oxidoreductase (A-specific), EC 1.3.1.0
   H+ + NADH + 8-methyl-trans-dec-2-enoyl-ACP => 8-methyl-decanoyl-ACP + NAD  (cytosol)
   Genes: peg_1132

215. 8-methyl-decanoyl-ACP:malonyl-[acyl-carrier-protein] C-acyltransferase (decarboxylating), EC 2.3.1.0
   H+ + 8-methyl-decanoyl-ACP + Malonyl-acyl-carrierprotein- => CO2 + ACP + 10-methyl-3-oxo-dodecanoyl-ACP  (cytosol)
   Genes: peg_1089 and peg_1090

216. 10-methyl-3-oxo-dodecanoyl-ACP:NADP+ oxidoreductase, EC 1.1.1.0
   H+ + NADPH + 10-methyl-3-oxo-dodecanoyl-ACP <=> NADP + 10-methyl-3-hydroxy-dodecanoyl-ACP  (cytosol)
   Genes: peg_3896 or peg_3308 or peg_4503 or peg_3659

217. 10-methyl-3-hydroxy-dodecanoyl-ACP hydro-lyase, EC 4.2.1.0
   10-methyl-3-hydroxy-dodecanoyl-ACP <=> H2O + 10-methyl-trans-dodec-2-enoyl-ACP  (cytosol)
   Genes: peg_5095

218. 10-methyl-trans-dodec-2-enoyl-ACP:NAD+ oxidoreductase (A-specific), EC 1.3.1.0
   H+ + NADH + 10-methyl-trans-dodec-2-enoyl-ACP => 10-methyl-dodecanoyl-ACP + NAD  (cytosol)
   Genes: peg_1132

219. 10-methyl-dodecanoyl-ACP:malonyl-[acyl-carrier-protein] C-acyltransferase (decarboxylating), EC 2.3.1.0
   10-methyl-dodecanoyl-ACP + H+ + Malonyl-acyl-carrierprotein- => CO2 + 12-methyl-3-oxo-tetra-decanoyl-ACP + ACP  (cytosol)
   Genes: peg_1089 and peg_1090

220. 12-methyl-3-oxo-tetra-decanoyl-ACP:NADP+ oxidoreductase, EC 1.1.1.0
   H+ + NADPH + 12-methyl-3-oxo-tetra-decanoyl-ACP <=> NADP + 12-methyl-3-hydroxy-tetra-decanoyl-ACP  (cytosol)
   Genes: peg_3896 or peg_3308 or peg_4503 or peg_3659

221. 12-methyl-3-hydroxy-tetra-decanoyl-ACP hydro-lyase, EC 4.2.1.0
   12-methyl-3-hydroxy-tetra-decanoyl-ACP <=> H2O + 12-methyl-trans-tetra-dec-2-enoyl-ACP  (cytosol)
   Genes: peg_5095

222. 12-methyl-trans-tetra-dec-2-enoyl-ACP:NAD+ oxidoreductase (A-specific), EC 1.3.1.0
   H+ + NADH + 12-methyl-trans-tetra-dec-2-enoyl-ACP => NAD + 12-methyl-tetra-decanoyl-ACP  (cytosol)
   Genes: peg_1132

223. 12-methyl-tetra-decanoyl-ACP:malonyl-[acyl-carrier-protein] C-acyltransferase (decarboxylating), EC 2.3.1.0
   H+ + Malonyl-acyl-carrierprotein- + 12-methyl-tetra-decanoyl-ACP => CO2 + 14-methyl-3-oxo-hexa-decanoyl-ACP + ACP  (cytosol)
   Genes: peg_1089 and peg_1090

224. 14-methyl-3-oxo-hexa-decanoyl-ACP:NADP+ oxidoreductase, EC 1.1.1.0
   H+ + NADPH + 14-methyl-3-oxo-hexa-decanoyl-ACP <=> NADP + 14-methyl-3-hydroxy-hexa-decanoyl-ACP  (cytosol)
   Genes: peg_3896 or peg_3308 or peg_4503 or peg_3659

225. 14-methyl-3-hydroxy-hexa-decanoyl-ACP hydro-lyase, EC 4.2.1.0
   14-methyl-3-hydroxy-hexa-decanoyl-ACP <=> H2O + 14-methyl-trans-hexa-dec-2-enoyl-ACP  (cytosol)
   Genes: peg_5095

226. 14-methyl-trans-hexa-dec-2-enoyl-ACP:NAD+ oxidoreductase (A-specific), EC 1.3.1.0
   H+ + NADH + 14-methyl-trans-hexa-dec-2-enoyl-ACP => NAD + 14-methyl-hexa-decanoyl-ACP  (cytosol)
   Genes: peg_1132

227. 1-octadecanoyl-sn-glycerol 3-phosphate O-acyltransferase (n-C18:0), EC 2.3.1.51
   1-octadecanoyl-sn-glycerol 3-phosphate + Octadecanoyl-ACP => ACP + 1,2-dioctadecanoyl-sn-glycerol 3-phosphate  (cytosol)
   Genes: peg_201 or peg_2059

228. Lysophospholipase L1 (2-acylglycerophosphotidate, n-C18:0) (periplasm), EC 3.1.1.5
   1-octadecanoyl-sn-glycerol 3-phosphate + H2O <=> Glycerol-3-phosphate + H+ + ocdca  (cytosol)
   Genes: peg_4631 or peg_1705

229. glycerol-3-phosphate acyltransferase (C16:1), EC 2.3.1.15
   Hexadecenoyl-ACP + Glycerol-3-phosphate => 1-hexadec-9-enoyl-sn-glycerol 3-phosphate + ACP  (cytosol)
   Genes: peg_3356 or peg_3088 or peg_3661

230. 1-hexadec-7-enoyl-sn-glycerol 3-phosphate O-acyltransferase (n-C16:1), EC 2.3.1.51
   Hexadecenoyl-ACP + 1-hexadec-9-enoyl-sn-glycerol 3-phosphate => 1,2-dihexadec-9-enoyl-sn-glycerol 3-phosphate + ACP  (cytosol)
   Genes: peg_201 or peg_2059

231. diacylglycerol kinase (n-C16:1), EC 2.7.1.107
   1,2-Diacyl-sn-glycerol dihexadec-9-enoyl + ATP <=> 1,2-dihexadec-9-enoyl-sn-glycerol 3-phosphate + ADP  (cytosol)
   Genes: peg_4177

232. CDP-diacylglycerol synthetase (n-C16:1), EC 2.7.7.41
   CTP + 1,2-dihexadec-9-enoyl-sn-glycerol 3-phosphate <=> PPi + CDP-1,2-dihexadec-9-enoylglycerol  (cytosol)
   Genes: peg_3631

233. Phosphatidylserine syntase (n-C16:1), EC 2.7.8.8
   L-Serine + CDP-1,2-dihexadec-9-enoylglycerol => phosphatidylserine dihexadec-9-enoyl + H+ + CMP  (cytosol)
   Genes: peg_892 or peg_1319

234. Phosphatidylserine decarboxylase (n-C16:1), EC 4.1.1.65
   phosphatidylserine dihexadec-9-enoyl + 2 H+ <=> CO2 + phosphatidylethanolamine dihexadec-9enoyl  (cytosol)
   Genes: peg_4215

235. Lysophospholipase L1 (2-acylglycerophosphotidate, n-C16:1) (periplasm), EC 3.1.1.5
   1-hexadec-9-enoyl-sn-glycerol 3-phosphate + H2O <=> Glycerol-3-phosphate + H+ + hexadecenoate  (cytosol)
   Genes: peg_4631 or peg_1705

236. glycerol-3-phosphate acyltransferase (C18:1), EC 2.3.1.15
   Glycerol-3-phosphate + Octadecenoyl-ACP => 1-octadec-11-enoyl-sn-glycerol 3-phosphate + ACP  (cytosol)
   Genes: peg_3356 or peg_3088 or peg_3661

237. 1-octadec-7-enoyl-sn-glycerol 3-phosphate O-acyltransferase (n-C18:1), EC 2.3.1.51
   1-octadec-11-enoyl-sn-glycerol 3-phosphate + Octadecenoyl-ACP => 1,2-dioctadec-11-enoyl-sn-glycerol 3-phosphate + ACP  (cytosol)
   Genes: peg_201 or peg_2059

238. CDP-diacylglycerol synthetase (n-C18:1), EC 2.7.7.41
   CTP + 1,2-dioctadec-11-enoyl-sn-glycerol 3-phosphate <=> CDP-1,2-dioctadec-11-enoylglycerol + PPi  (cytosol)
   Genes: peg_3631

239. Phosphatidylserine syntase (n-C18:1), EC 2.7.8.8
   CDP-1,2-dioctadec-11-enoylglycerol + L-Serine => H+ + CMP + phosphatidylserine dioctadec-11-enoyl  (cytosol)
   Genes: peg_892 or peg_1319

240. Phosphatidylserine decarboxylase (n-C18:1), EC 4.1.1.65
   2 H+ + phosphatidylserine dioctadec-11-enoyl <=> CO2 + phosphatidylethanolamine dioctadec-11-enoyl  (cytosol)
   Genes: peg_4215

241. diacylglycerol kinase (n-C18:1), EC 2.7.1.107
   1,2-Diacyl-sn-glycerol dioctadec-11-enoyl + ATP <=> ADP + 1,2-dioctadec-11-enoyl-sn-glycerol 3-phosphate  (cytosol)
   Genes: peg_4177

242. Lysophospholipase L1 (2-acylglycerophosphotidate, n-C18:1) (periplasm), EC 3.1.1.5
   1-octadec-11-enoyl-sn-glycerol 3-phosphate + H2O <=> octadecenoate + Glycerol-3-phosphate + H+  (cytosol)
   Genes: peg_4631 or peg_1705

243. glycerol-3-phosphate acyltransferase (C12:0), EC 2.3.1.15
   Dodecanoyl-ACP + Glycerol-3-phosphate => 1-dodecanoyl-sn-glycerol 3-phosphate + ACP  (cytosol)
   Genes: peg_3356 or peg_3088 or peg_3661

244. 1-tetradecanoyl-sn-glycerol 3-phosphate O-acyltransferase (n-C12:0), EC 2.3.1.51
   1-dodecanoyl-sn-glycerol 3-phosphate + Dodecanoyl-ACP => 1,2-didodecanoyl-sn-glycerol 3-phosphate + ACP  (cytosol)
   Genes: peg_201 or peg_2059

245. diacylglycerol kinase (n-C12:0), EC 2.7.1.107
   1,2-Diacyl-sn-glycerol didodecanoyl + ATP <=> 1,2-didodecanoyl-sn-glycerol 3-phosphate + ADP  (cytosol)
   Genes: peg_4177

246. CDP-diacylglycerol synthetase (n-C12:0), EC 2.7.7.41
   CTP + 1,2-didodecanoyl-sn-glycerol 3-phosphate <=> CDP-1,2-didodecanoylglycerol + PPi  (cytosol)
   Genes: peg_3631

247. Phosphatidylserine syntase (n-C12:0), EC 2.7.8.8
   CDP-1,2-didodecanoylglycerol + L-Serine => H+ + CMP + phosphatidylserine didodecanoyl  (cytosol)
   Genes: peg_892 or peg_1319

248. Phosphatidylserine decarboxylase (n-C12:0), EC 4.1.1.65
   2 H+ + phosphatidylserine didodecanoyl <=> CO2 + phosphatidylethanolamine didodecanoyl  (cytosol)
   Genes: peg_4215

249. glycerol-3-phosphate acyltransferase (C14:1), EC 2.3.1.15
   Glycerol-3-phosphate + Tetradecenoyl-ACP => 1-tetradec-7-enoyl-sn-glycerol 3-phosphate + ACP  (cytosol)
   Genes: peg_3356 or peg_3088 or peg_3661

250. 1-tetradec-7-enoyl-sn-glycerol 3-phosphate O-acyltransferase (n-C14:1), EC 2.3.1.51
   Tetradecenoyl-ACP + 1-tetradec-7-enoyl-sn-glycerol 3-phosphate => 1,2-ditetradec-7-enoyl-sn-glycerol 3-phosphate + ACP  (cytosol)
   Genes: peg_201 or peg_2059

251. diacylglycerol kinase (n-C14:1), EC 2.7.1.107
   1,2-Diacyl-sn-glycerol ditetradec-7-enoyl + ATP <=> ADP + 1,2-ditetradec-7-enoyl-sn-glycerol 3-phosphate  (cytosol)
   Genes: peg_4177

252. CDP-diacylglycerol synthetase (n-C14:1), EC 2.7.7.41
   CTP + 1,2-ditetradec-7-enoyl-sn-glycerol 3-phosphate <=> CDP-1,2-ditetradec-7-enoylglycerol + PPi  (cytosol)
   Genes: peg_3631

253. Phosphatidylserine syntase (n-C14:1), EC 2.7.8.8
   CDP-1,2-ditetradec-7-enoylglycerol + L-Serine => H+ + CMP + phosphatidylserine ditetradec-7-enoyl  (cytosol)
   Genes: peg_892 or peg_1319

254. Phosphatidylserine decarboxylase (n-C14:1), EC 4.1.1.65
   2 H+ + phosphatidylserine ditetradec-7-enoyl <=> phosphatidylethanolamine ditetradec-7-enoyl + CO2  (cytosol)
   Genes: peg_4215

255. glycerol-3-phosphate acyltransferase (C14:0), EC 2.3.1.15
   Myristoyl-ACP + Glycerol-3-phosphate => 1-tetradecanoyl-sn-glycerol 3-phosphate + ACP  (cytosol)
   Genes: peg_3356 or peg_3088 or peg_3661

256. glycerol-3-phosphate acyltransferase (C16:0), EC 2.3.1.15
   Glycerol-3-phosphate + Palmitoyl-ACP => 1-hexadecanoyl-sn-glycerol 3-phosphate + ACP  (cytosol)
   Genes: peg_3356 or peg_3088 or peg_3661

257. 1-hexadecanoyl-sn-glycerol 3-phosphate O-acyltransferase (n-C16:0), EC 2.3.1.51
   Palmitoyl-ACP + 1-hexadecanoyl-sn-glycerol 3-phosphate => 1,2-dihexadecanoyl-sn-glycerol 3-phosphate + ACP  (cytosol)
   Genes: peg_201 or peg_2059

258. diacylglycerol kinase (n-C16:0), EC 2.7.1.107
   ATP + 1,2-Diacyl-sn-glycerol dihexadecanoyl <=> 1,2-dihexadecanoyl-sn-glycerol 3-phosphate + ADP  (cytosol)
   Genes: peg_4177

259. CDP-diacylglycerol synthetase (n-C16:0), EC 2.7.7.41
   CTP + 1,2-dihexadecanoyl-sn-glycerol 3-phosphate <=> PPi + CDP-1,2-dihexadecanoylglycerol  (cytosol)
   Genes: peg_3631

260. Phosphatidylserine syntase (n-C16:0), EC 2.7.8.8
   L-Serine + CDP-1,2-dihexadecanoylglycerol => H+ + CMP + phosphatidylserine dihexadecanoyl  (cytosol)
   Genes: peg_892 or peg_1319

261. Phosphatidylserine decarboxylase (n-C16:0), EC 4.1.1.65
   2 H+ + phosphatidylserine dihexadecanoyl <=> CO2 + phosphatidylethanolamine dihexadecanoyl  (cytosol)
   Genes: peg_4215

262. palmitoyl-1-acylglycerol-3-phosphate O-acyltransferase, EC 2.3.1.51
   Palmitoyl-CoA + 1-hexadecanoyl-sn-glycerol 3-phosphate => 1,2-dihexadecanoyl-sn-glycerol 3-phosphate + CoA  (cytosol)
   Genes: peg_201 or peg_2059

263. palmitoyl-glycerol-3-phosphate O-acyltransferase, EC 2.3.1.15
   Glycerol-3-phosphate + Palmitoyl-CoA => 1-hexadecanoyl-sn-glycerol 3-phosphate + CoA  (cytosol)
   Genes: peg_3356 or peg_3088 or peg_3661

264. Lysophospholipase L2 (2-acylglycerophosphotidate, n-C16:1), EC 3.1.1.5
   2-hexadec-9-enoyl-sn-glycerol 3-phosphate + H2O <=> Glycerol-3-phosphate + H+ + hexadecenoate  (cytosol)
   Genes: peg_4631 or peg_1705

265. Lysophospholipase L2 (2-acylglycerophosphotidate, n-C16:0), EC 3.1.1.5
   2-hexadecanoyl-sn-glycerol 3-phosphate + H2O <=> Glycerol-3-phosphate + H+ + Palmitate  (cytosol)
   Genes: peg_4631 or peg_1705

266. Lysophospholipase L2 (2-acylglycerophosphotidate, n-C18:1), EC 3.1.1.5
   2-octadec-11-enoyl-sn-glycerol 3-phosphate + H2O <=> octadecenoate + Glycerol-3-phosphate + H+  (cytosol)
   Genes: peg_4631 or peg_1705

267. Lysophospholipase L2 (2-acylglycerophosphotidate, n-C18:0), EC 3.1.1.5
   2-octadecanoyl-sn-glycerol 3-phosphate + H2O <=> Glycerol-3-phosphate + H+ + ocdca  (cytosol)
   Genes: peg_4631 or peg_1705

268. Lysophospholipase L2 (2-acylglycerophosphotidate, n-C14:0), EC 3.1.1.5
   H2O + 2-tetradecanoyl-sn-glycerol 3-phosphate <=> Glycerol-3-phosphate + H+ + Myristic acid  (cytosol)
   Genes: peg_4631 or peg_1705

269. Lysophospholipase L2 (2-acylglycerophosphotidate, n-C12:0), EC 3.1.1.5
   2-dodecanoyl-sn-glycerol 3-phosphate + H2O <=> Glycerol-3-phosphate + H+ + ddca  (cytosol)
   Genes: peg_4631 or peg_1705

270. Lysophospholipase L2 (2-acylglycerophosphotidate, n-C14:1), EC 3.1.1.5
   H2O + 2-tetradec-7-enoyl-sn-glycerol 3-phosphate <=> Glycerol-3-phosphate + H+ + tetradecenoate  (cytosol)
   Genes: peg_4631 or peg_1705

271. Lysophospholipase L2 (2-acylglycerophosphoethanolamine, n-C14:1), EC 3.1.1.5
   2-Acyl-sn-glycero-3-phosphoethanolamine tetradec-7-enoyl + H2O <=> H+ + tetradecenoate + Glycerophosphoethanolamine  (cytosol)
   Genes: peg_4631 or peg_1705

272. Lysophospholipase L2 (2-acylglycerophosphoethanolamine, n-C18:0)
   2-Acyl-sn-glycero-3-phosphoethanolamine (n-C18:0) + H2O <=> H+ + Glycerophosphoethanolamine + ocdca_C18H35O2  (cytosol)
   Genes: peg_4631 or peg_1705

273. Lysophospholipase L2 (2-acylglycerophosphoethanolamine, n-C12:0), EC 3.1.1.5
   H2O + 2-Acyl-sn-glycero-3-phosphoethanolamine dodecanoyl <=> H+ + Glycerophosphoethanolamine + ddca  (cytosol)
   Genes: peg_4631 or peg_1705

274. Lysophospholipase L2 (2-acylglycerophosphoethanolamine, n-C14:0), EC 3.1.1.5
   2-Acyl-sn-glycero-3-phosphoethanolamine tetradecanoyl + H2O <=> H+ + Glycerophosphoethanolamine + Myristic acid  (cytosol)
   Genes: peg_4631 or peg_1705

275. Lysophospholipase L2 (2-acylglycerophosphoethanolamine, n-C16:0), EC 3.1.1.5
   2-Acyl-sn-glycero-3-phosphoethanolamine (n-C16:0) + H2O <=> H+ + Palmitate + Glycerophosphoethanolamine  (cytosol)
   Genes: peg_4631 or peg_1705

276. Lysophospholipase L2 (2-acylglycerophosphoglycerol, n-C16:0), EC 3.1.1.5
   2-Acyl-sn-glycero-3-phosphoglycerol hexadecanoyl + H2O <=> H+ + Glycerophosphoglycerol + Palmitate  (cytosol)
   Genes: peg_4631 or peg_1705

277. Lysophospholipase L1 (2-acylglycerophosphoglycerol, n-C16:0) (periplasm), EC 3.1.1.5
   1-Acyl-sn-glycero-3-phosphoglycerol hexadecanoyl + H2O <=> H+ + Glycerophosphoglycerol + Palmitate  (cytosol)
   Genes: peg_4631 or peg_1705

278. Lysophospholipase L1 (2-acylglycerophosphoethanolamine, n-C16:0) (periplasm), EC 3.1.1.5
   1-Acyl-sn-glycero-3-phosphoethanolamine hexadecanoyl + H2O <=> H+ + Palmitate + Glycerophosphoethanolamine  (cytosol)
   Genes: peg_4631 or peg_1705

279. Lysophospholipase L2 (2-acylglycerophosphoethanolamine, n-C18:0), EC 3.1.1.5
   2-Acyl-sn-glycero-3-phosphoethanolamine (n-C18:0) + H2O <=> H+ + Glycerophosphoethanolamine + ocdca  (cytosol)
   Genes: peg_4631 or peg_1705

280. Lysophospholipase L2 (2-acylglycerophosphoethanolamine, n-C16:1), EC 3.1.1.5
   2-Acyl-sn-glycero-3-phosphoethanolamine hexadec-9-enoyl + H2O <=> H+ + hexadecenoate + Glycerophosphoethanolamine  (cytosol)
   Genes: peg_4631 or peg_1705

281. Lysophospholipase L2 (2-acylglycerophosphoethanolamine, n-C18:1), EC 3.1.1.5
   H2O + 2-Acyl-sn-glycero-3-phosphoethanolamine octadec-11-enoyl <=> octadecenoate + H+ + Glycerophosphoethanolamine  (cytosol)
   Genes: peg_4631 or peg_1705

282. Lysophospholipase L1 (2-acylglycerophosphoethanolamine, n-C14:1) (periplasm), EC 3.1.1.5
   1-Acyl-sn-glycero-3-phosphoethanolamine tetradec-7-enoyl + H2O <=> H+ + tetradecenoate + Glycerophosphoethanolamine  (cytosol)
   Genes: peg_4631 or peg_1705